One subsystem of Lactobacillus crispatus strain DISK12 (Tjmoutinho/Lactobacillus), a genome-scale metabolic model of Lactobacillus crispatus: 4 reactions and 6 genes.
The model file names no subsystems; reactions are grouped by the subsystem or pathway that their identifiers have in BiGG, VMH, KEGG or MetaCyc, so a group may be only a fragment of its pathway.

reaction | equation | compartment | EC | gene rule | PMID
beta-D-Galactosyl-1,4-beta-D-glucosylceramide galactohydrolase | H2O + LacCer <=> Galactose + Glucocerebroside | cytosol | 3.2.1.23 | 47770_._138_._peg_._2185 or 47770_._138_._peg_._376 | -
beta-D-Galactosyl-1,4-beta-D-glucosylceramide galactohydrolase | H2O + LacCer <=> beta D-Galactose + Glucocerebroside | cytosol | 3.2.1.23 | 47770_._138_._peg_._2185 or 47770_._138_._peg_._376 | -
Sphingomyelin cholinephosphohydrolase | H2O + Sphingomyelin <=> H+ + Ceramide + Phosphocholine | cytosol | 3.1.4.12 | 47770_._138_._peg_._1881 | -
Acylneuraminyl hydrolase | Neu5Ac + Cerebroside <=> H2O + GM4 | cytosol | 3.2.1.18 | 47770_._138_._peg_._2076 or 47770_._138_._peg_._511 or 47770_._138_._peg_._66 | -

Genes: 47770_._138_._peg_._2185, 47770_._138_._peg_._376, 47770_._138_._peg_._1881, 47770_._138_._peg_._2076, 47770_._138_._peg_._511, 47770_._138_._peg_._66

Subsystem: Sphingolipid metabolism